Organism: Saccharomyces cerevisiae S288C
Source: YMDB

## Reactions of these enzymes among the pathway's metabolites
1. PA(14:1(9Z)/15:1(9Z)) + Hydrogen Ion + Cytidine triphosphate => Pyrophosphate + CDP-DG(14:1(9Z)/15:1(9Z)); enzyme: Phosphatidate cytidylyltransferase (CDS1), Phosphatidate cytidylyltransferase, mitochondrial (TAM41)
2. CDP-DG(14:1(9Z)/15:1(9Z)) + Glycerol 3-phosphate => PGP(16:0/16:0) + Hydrogen Ion + Cytidine monophosphate; enzyme: CDP-diacylglycerol--glycerol-3-phosphate 3-phosphatidyltransferase (PGS1)
3. PGP(16:0/16:0) + water => phosphate + PG(16:0/16:0); enzyme: Phosphatidylglycerophosphatase GEP4, mitochondrial (GEP4)
4. PG(16:0/16:0) + CDP-DG(18:0/25:0) => Cytidine monophosphate + Hydrogen Ion + CL(14:1(9Z)/15:1(9Z)/18:0/25:0); enzyme: Cardiolipin synthase (CRD1)
5. CL(14:1(9Z)/15:1(9Z)/18:0/25:0) => 1-MLCL(0:0/16:0/16:0/16:0); enzyme: Cld1p (N1P9W4)
6. 2-MLCL(16:0/16:0/16:0/0:0) => CL(14:1(9Z)/15:1(9Z)/18:0/25:0); enzyme: Taz1p (N1NWI7)

## Proteins
Probable 1-acyl-sn-glycerol-3-phosphate acyltransferase (SLC1, YDL052C, P33333); Glycerol-3-phosphate O-acyltransferase 1 (GPT1, YBL011W, P32784); Glycerol-3-phosphate O-acyltransferase 2 (GPT2, YKR067W, P36148); Lysophospholipid acyltransferase (ALE1, YOR175C, Q08548); CDP-diacylglycerol--glycerol-3-phosphate 3-phosphatidyltransferase (PGS1, YCL004W, P25578); Phosphatidate cytidylyltransferase (CDS1, YBR029C, P38221); Cardiolipin synthase (CRD1, YDL142C, Q07560); Lipase 5 (TGL5, YOR081C, Q12043); Lipase 4 (TGL4, YKR089C, P36165); Phosphatidylglycerophosphatase GEP4, mitochondrial (GEP4, YHR100C, P38812); Taz1p (N1NWI7); Cld1p (N1P9W4); Mitochondrial distribution and morphology protein 35 (MDM35, YKL053C-A, O60200); Mitochondrial distribution and morphology protein 10 (MDM10, YAL010C, P18409); Maintenance of mitochondrial morphology protein 1 (MMM1, YLL006W, P41800); Mitochondrial distribution and morphology protein 34 (MDM34, YGL219C, P53083); Phosphatidate cytidylyltransferase, mitochondrial (TAM41, YGR046W, P53230); Protein UPS1, mitochondrial (UPS1, YLR193C, Q05776); Lysophosphatidic acid:oleoyl-CoA acyltransferase 1 (LOA1, YPR139C, Q06508); Mitochondrial distribution and morphology protein 12 (MDM12, YOL009C, Q92328)

## Metabolites
Coenzyme A; Glycerol 3-phosphate; Pyrophosphate; LPA(16:0/0:0); Cytidine triphosphate; Palmityl-CoA; Dihydroxyacetone phosphate; Cytidine monophosphate; NADPH; NADP; hexadec-2-enoyl-CoA; palmitoyl-CoA; hydron; water; phosphate; PA(16:0/16:1(9Z)); CL(14:1(9Z)/15:1(9Z)/18:0/25:0); 1-MLCL(0:0/16:0/16:0/16:0); 2-MLCL(16:0/16:0/16:0/0:0); CDP-DG(14:1(9Z)/15:1(9Z)); CDP-DG(18:0/25:0); PA(14:1(9Z)/15:1(9Z)); PGP(16:0/16:0); PG(16:0/16:0); Glycerone phosphate

Pathway: Cardiolipin Biosynthesis CL(14:1(9Z)/15:1(9Z)/18:0/25:0) (PW010968)